One subsystem of 446.995 (emmamglass/PATHGENN), a genome-scale metabolic model of Legionella pneumophila: 10 reactions and 12 genes.
The model file names no subsystems; reactions are grouped by the subsystem or pathway that their identifiers have in BiGG, VMH, KEGG or MetaCyc, so a group may be only a fragment of its pathway.
Identifiers like lpf:lpl1188 are KEGG genes, often of other species, which seem to stand in for this genome's matching genes.

reaction | equation | compartment | EC | gene rule | PMID
3,4-Dihydroxy-2-butanone 4-phosphate synthase | D-Ribulose5-phosphate → Formate + 3-4-dihydroxy-2-butanone4-phosphate + H+ | cytosol | 4.1.99.12 | lpf:lpl1188 | -
5-amino-6-(D-ribitylamino)uracil butanedionetransferase | 4--1-D-Ribitylamino-5-aminouracil + 3-4-dihydroxy-2-butanone4-phosphate → 2 H2O + Phosphate + H+ + 6-7-Dimethyl-8--1-D-ribityllumazine | cytosol | 2.5.1.78 | lpn:lpg1180 | -
6,7-Dimethyl-8-(1-D-ribityl)lumazine:6,7-dimethyl-8-(1-D-ribityl) | 2 6-7-Dimethyl-8--1-D-ribityllumazine + H+ → 4--1-D-Ribitylamino-5-aminouracil + Riboflavin | cytosol | 2.5.1.9 | lpf:lpl1187 | -
ATP:riboflavin 5'-phosphotransferase | Riboflavin + ATP ⇌ FMN + ADP | cytosol | 2.7.1.26 | sbr:SY1_23010 or lpn:lpg0936 | -
ATP:FMN adenylyltransferase | ATP + FMN → PPi + FAD | cytosol | 2.7.7.2 | sbr:SY1_23010 or lpn:lpg0936 | -
Fmn Hydrolase | H2O + FMN → Phosphate + H+ + Riboflavin | cytosol | 3.1.3.-, 3.1.3.102, 3.1.3.2 | frm:BBG19_0013 or erm:EYR00_04730 or hsw:Hsw_0070 | -
GTP 7,8-8,9-dihydrolase (diphosphate-forming) | 3 H2O + GTP → 2,5-Diamino-6-(5'-phosphoribosylamino)-4-pyrimidineone + PPi + Formate + 3 H+ | cytosol | 3.5.4.25 | lpf:lpl1188 or arn:CGK93_10245 or sus:Acid_2182 | -
2,5-Diamino-6-hydroxy-4-(5-phosphoribosylamino)-pyrimidine 2-aminohydrolase | H2O + H+ + 2,5-Diamino-6-(5'-phosphoribosylamino)-4-pyrimidineone → 5-Amino-6--5-phosphoribosylaminouracil + NH3 | cytosol | 3.5.4.26 | lpf:lpl1186 or rain:Rai3103_16435 | -
5-Amino-6-(5-Phosphoribitylamino)Uracil:Nadp+ 1'-Oxidoreductase | 5-Amino-6--5-phosphoribitylaminouracil + NADP ⇌ NADPH + H+ + 5-Amino-6--5-phosphoribosylaminouracil | cytosol | 1.1.1.193 | lpf:lpl1186 or rain:Rai3103_16435 | -
5-amino-6-(5-phosphoribitylamino)uracil phosphatase | H2O + 5-Amino-6--5-phosphoribitylaminouracil → Phosphate + 4--1-D-Ribitylamino-5-aminouracil | cytosol | 3.1.3.-, 3.1.3.104 | erm:EYR00_04730 | -

Subsystem: Riboflavin metabolism